Model Exported from COBRA Toolbox (emilpaulitz/PCM): Thiamine metabolism
Organism: Arabidopsis thaliana
15 reactions and 9 genes.

reaction | equation | compartment | EC | gene rule | PMID
FPAL_h: 2-Formamido-5-phospo-ribosyl acetamide cyclo-ligase | Adenosine 5-triphosphate + 5-phosphoribosyl-N-formyl glycineamidine → Adenosine 5-diphosphate + Orthophosphate + H+, proton + 5-Aminoimidazole ribonucleotide | chloroplast | 6.3.3.1 | LOC120110191 or lcl_NC_052392.1_prot_XP_038980436.1_368 | -
R03223: 2-methyl-4-amino-5-hydroxymethylpyrimidine-diphosphate:4-methyl-5-(2-phosphoethyl)-thiazole 2-methyl-4-aminopyridine-5-methenyltransferase | H+, proton + 4-Amino-5-hydroxymethyl-2-methylpyrimidine diphosphate + 4-Methyl-5-(2-phosphooxyethyl)thiazole → Diphosphate, Pyrophosphate + Thiamin monophosphate | chloroplast | 2.5.1.3 | TH1 [At1g22940] | -
R10712: 2-methyl-4-amino-5-hydroxymethylpyrimidine-diphosphate:2-(2-carboxy-4-methylthiazol-5-yl)ethyl phosphate 2-methyl-4-aminopyrimidine-5-methenyltransferase | 4-Amino-5-hydroxymethyl-2-methylpyrimidine diphosphate + 2-(2-Carboxy-4-methylthiazol-5-yl)ethyl phosphate ⇌ CO2, carbon dioxide + Diphosphate, Pyrophosphate + H+, proton + Thiamin monophosphate | chloroplast | 2.5.1.3 | TH1 [At1g22940] | -
R03471: ATP:4-amino-5-hydroxymethyl-2-methylpyrimidine 5-phosphotransferase | Adenosine 5-triphosphate + H+, proton + 4-Amino-5-hydroxymethyl-2-methylpyrimidine → Adenosine 5-diphosphate + 4-Amino-2-methyl-5-(phosphooxymethyl)pyrimidine | chloroplast | 2.7.1.49 | TH1 [At1g22940] | -
R04509: ATP:4-amino-2-methyl-5-phosphomethylpyrimidine phosphotransferase | Adenosine 5-triphosphate + 4-Amino-2-methyl-5-(phosphooxymethyl)pyrimidine → Adenosine 5-diphosphate + 2 H+, proton + 4-Amino-5-hydroxymethyl-2-methylpyrimidine diphosphate | chloroplast | 2.7.4.7 | A0A0B2SKQ5 | -
R03472: 5-amino-1-(5-phospho-D-ribosyl)imidazole formate-lyase (decarboxylating, 4-amino-2-methyl-5-phosphomethylpyrimidine-forming) | S-Adenosylmethionine + 5-Aminoimidazole ribonucleotide ⇌ Formate + L-Methionine + H+, proton + 5'-Deoxyadenosine + 4-Amino-2-methyl-5-(phosphooxymethyl)pyrimidine + CO | chloroplast | 4.1.99.17 | THIC [At2g29630] | -
R10685: NAD+:glycine ADP-D-ribosyltransferase (dehydroalanine-producing) | NAD+ + Glycine + H+, proton + [Protein]-L-cysteine → 3 H2O, water + ADP-5-ethyl-4-methylthiazole-2-carboxylate + Nicotinamide + [Protein]-dehydroalanine | chloroplast | 2.4.2.60 | THI1 [At5g54770] | -
R02135: thiamin monophosphate phosphohydrolase | H2O, water + Thiamin monophosphate → Orthophosphate + Thiamine | chloroplast | 3.1.3.1, 3.1.3.100, 3.1.3.2 | - | -
R00619: ATP:thiamine diphosphotransferase | Adenosine 5-triphosphate + Thiamine → Adenosine 5-monophosphate + ThPP, Thiamine pyrophosphate + H+, proton | chloroplast | 2.7.6.2 | GRMZM2G031461_T01.CDS | -
R10711 | H2O, water + ADP-5-ethyl-4-methylthiazole-2-carboxylate ⇌ Adenosine 5-monophosphate + 2 H+, proton + 2-(2-Carboxy-4-methylthiazol-5-yl)ethyl phosphate | chloroplast | - | THI1 [At5g54770] | -
protCysRec_h: unknown reaction; added to make thiamine phostphate biosynthesis possible | H+, proton + Hydrosulfide + [Protein]-dehydroalanine → [Protein]-L-cysteine | chloroplast | - | - | -
R00615: thiamin diphosphate phosphohydrolase | H2O, water + ThPP, Thiamine pyrophosphate ⇌ Orthophosphate + H+, proton + Thiamin monophosphate | chloroplast | 3.6.1.15 | unknown gene | -
R00617: ATP:thiamin-phosphate phosphotransferase | Adenosine 5-triphosphate + Thiamin monophosphate → Adenosine 5-diphosphate + ThPP, Thiamine pyrophosphate | chloroplast | 2.7.4.16 | unknown gene | -
R02133: thiamin hydrolase | H2O, water + Thiamine → H+, proton + 4-Amino-5-hydroxymethyl-2-methylpyrimidine + 5-(2-Hydroxyethyl)-4-methylthiazole | chloroplast | 3.5.99.2 | unknown gene | -
R04448: ATP:4-methyl-5-(2-hydroxyethyl)thiazole 2-phosphotransferase | Adenosine 5-triphosphate + 5-(2-Hydroxyethyl)-4-methylthiazole → Adenosine 5-diphosphate + H+, proton + 4-Methyl-5-(2-phosphooxyethyl)thiazole | chloroplast | 2.7.1.50 | GRMZM2G018375_T01.CDS or GRMZM2G018375_T02.CDS | -

Genes: LOC120110191, lcl_NC_052392.1_prot_XP_038980436.1_368, TH1, A0A0B2SKQ5, THIC, THI1, GRMZM2G031461_T01.CDS, GRMZM2G018375_T01.CDS, GRMZM2G018375_T02.CDS